One subsystem of 1953021.0 (lanl/friendlyNets), a genome-scale metabolic model of Selenomonadaceae bacterium UBA2829: 10 reactions and 4 genes.
The model file names no subsystems; reactions are grouped by the subsystem or pathway that their identifiers have in BiGG, VMH, KEGG or MetaCyc, so a group may be only a fragment of its pathway.

- Dethiobiotin + 2 S-Adenosyl-L-methionine + L-Cysteine → L-Alanine + 2 L-Methionine + BIOT + 2 5'-Deoxyadenosine in the cytosol. biotin synthase (EC 2.8.1.6), encoded by MCR5833393.1.
- S-Adenosyl-L-methionine + Malonyl-acyl-carrierprotein- → S-Adenosyl-homocysteine + Malonyl-acp-methyl-ester in the cytosol. rxn41452_c0 (EC 2.1.1.197), no gene assigned.
- Malonyl-acp-methyl-ester + Malonyl-acyl-carrierprotein- ⇌ CO2 + ACP + 3-Ketoglutaryl-ACP-methyl-ester in the cytosol. 3-oxo-glutaryl-[acp] methyl ester synthase, encoded by MCR5834458.1.
- 3-Ketoglutaryl-ACP-methyl-ester + NADPH + H+ ⇌ 3-Hydroxyglutaryl-ACP-methyl-ester + NADP in the cytosol. 3-oxo-glutaryl-[acp] methyl ester reductase (EC 1.1.1.100), encoded by MCR5834397.1.
- 3-Hydroxyglutaryl-ACP-methyl-ester → Enoylglutaryl-ACP-methyl-esters + H2O in the cytosol. RXN-11477 (EC 4.2.1.59), encoded by MCR5834449.1.
- NADPH + H+ + Enoylglutaryl-ACP-methyl-esters → Glutaryl-ACP-methyl-esters + NADP in the cytosol. RXN-11478 (EC 1.3.1.10), no gene assigned.
- Malonyl-acyl-carrierprotein- + Glutaryl-ACP-methyl-esters → CO2 + ACP + 3-Ketopimeloyl-ACP-methyl-esters in the cytosol. RXN-11479 (EC 2.3.1.41), no gene assigned.
- 3-Ketopimeloyl-ACP-methyl-esters + NADPH + H+ ⇌ NADP + 3-hydroxypimeloyl-ACP-methyl-esters in the cytosol. 3-oxo-pimeloyl-[acp] methyl ester reductase (EC 1.1.1.100), encoded by MCR5834397.1.
- 3-hydroxypimeloyl-ACP-methyl-esters → Enoylpimeloyl-ACP-methyl-esters + H2O in the cytosol. RXN-11481 (EC 4.2.1.59), encoded by MCR5834449.1.
- NADPH + H+ + Enoylpimeloyl-ACP-methyl-esters → NADP + O-[S-(6-methoxycarbonylhexanoyl)pantetheine-4'-phosphoryl]-L-serine(1-) residue in the cytosol. RXN-11482 (EC 1.3.1.10), no gene assigned.

Subsystem: biotin biosynthesis I